SRR22360817_bin.7 (ParkinsonLab/Chicken_microbiome): chitin derivatives degradation
Organism: an organism or community that the file does not name
5 reactions and 3 genes.

1. N-Acetyl-D-glucosamine-6-phosphate amidohydrolase (rxn01484_c0), EC 3.5.1.25, 3.5.1.80
   H2O + N-Acetyl-D-glucosamine 6-phosphate → Acetate + D-Glucosamine phosphate  (cytosol)
   Genes: k141_11480_348_1337

2. N-Acetyl-D-galactosamine 6-phosphate amidohydrolase (rxn03504_c0), EC 3.5.1.25, 3.5.1.80
   H2O + N-Acetyl-D-galactosamine 6-phosphate ⇌ Acetate + D-Galactosamine 6-phosphate  (cytosol)
   Genes: k141_11480_348_1337

3. D-glucosamine-6-phosphate aminohydrolase (ketol isomerizing) (rxn00552_c0), EC 3.5.99.6, 5.3.1.10
   H2O + D-Glucosamine phosphate → NH3 + D-fructose-6-phosphate  (cytosol)
   Genes: k141_25032_383_1066

4. D-glucosamine-6-phosphate aminohydrolase (ketol isomerizing) (rxn15061_c0), EC 3.5.99.6, 5.3.1.10
   H2O + D-Glucosamine phosphate → NH3 + 6-O-phosphonato-beta-D-fructofuranose  (cytosol)
   Genes: k141_25032_383_1066

5. N-Acetyl-D-glucosamine 1-phosphate 1,6-phosphomutase (rxn01505_c0), EC 5.4.2.3, 2.7.5.2
   N-Acetyl-D-glucosamine 6-phosphate ⇌ N-Acetyl-D-glucosamine1-phosphate  (cytosol)
   Genes: k141_175019_3697_5031

Genes: k141_25032_383_1066, k141_11480_348_1337, k141_175019_3697_5031